Vitamin B6 metabolism in Mycobacterium vanbaalenii (strain DSM 7251 / PYR-1)
Subsystem of Path2Models BMID000000141442, a genome-scale metabolic model of Mycobacterium vanbaalenii (strain DSM 7251 / PYR-1). It holds 17 reactions and 9 genes.
The model assigns no subsystems; reactions are grouped by the KEGG pathway of their KEGG reaction, so a group may be only a fragment of its pathway. Arrows are two-way because the pipeline did not curate directions.

- H2O + pyridoxamine 5'-phosphate(1-) + dioxygen <-> NH4(+) + pyridoxal 5'-phosphate + hydrogen peroxide in the intracellular. Pyridoxamine-5'-phosphate:oxygen oxidoreductase (deaminating) (EC 1.4.3.5), encoded by Mvan_5024 or MetaCyc_GIWR_5068_MONOMER. KEGG R00277.
- H2O + dioxygen + pyridoxaminium(1+) <-> NH4(+) + hydrogen peroxide + pyridoxal in the intracellular. Pyridoxamine:oxygen oxidoreductase (deaminating) (EC 1.4.3.5), encoded by Mvan_5024. KEGG R01710.
- dioxygen + pyridoxine <-> hydrogen peroxide + pyridoxal in the intracellular. Pyridoxine:oxygen oxidoreductase (deaminating) (EC 1.1.3.12, 1.4.3.5), encoded by Mvan_5024. KEGG R01711.
- H(+) + pyridoxal + NADPH <-> pyridoxine + NADP(+) in the intracellular. Pyridoxine:NADP+ 4-oxidoreductase (EC 1.1.1.65), encoded by Mvan_5024. KEGG R01708.
- H(+) + pyridoxine 5'-phosphate(2-) + ADP <-> ATP + pyridoxine in the intracellular. ATP:pyridoxine 5'-phosphotransferase (EC 2.7.1.-, 2.7.1.35), no gene assigned. KEGG R01909.
- H(+) + NADH(2-) + 4-pyridoxolactone <-> pyridoxal + NAD(+) in the intracellular. Pyridoxal:NAD+ 4-oxidoreductase (EC 1.1.1.107), encoded by MetaCyc_GIWR_2770_MONOMER. KEGG R01707.
- 2 H(+) + NADH(2-) + (2S)-2-amino-3-oxo-4-(phosphonatooxy)butanoate <-> 4-(phosphonooxy)-L-threonine + NAD(+) in the intracellular. NAD-dependent threonine 4-phosphate dehydrogenase (EC 1.1.1.262), no gene assigned. KEGG R05681.
- H(+) + NADH(2-) + (R)-3-hydroxy-2-oxo-4-(phosphonatoooxy)butanoate <-> 4-O-phosphonato-D-erythronate(3-) + NAD(+) in the intracellular. 4-phospho-D-erythronate:NAD+ 2-oxidoreductase (EC 1.1.1.290), no gene assigned. KEGG R04210.
- H2O + D-erythrose 4-phosphate(2-) + NAD(+) <-> 2 H(+) + NADH(2-) + 4-O-phosphonato-D-erythronate(3-) in the intracellular. D-erythrose 4-phosphate:NAD+ oxidoreductase (EC 1.2.1.72), encoded by MetaCyc_GIWR_2721_MONOMER. KEGG R01825.
- H2O + 4-(phosphonooxy)-L-threonine <-> 4-hydroxy-L-threonine + phosphate in the intracellular. O-Phospho-4-hydroxy-L-threonine phospho-lyase (adding water) (EC 4.2.3.1), encoded by Mvan_4347. KEGG R05086.
- 2-oxoglutarate + 4-(phosphonooxy)-L-threonine <-> (R)-3-hydroxy-2-oxo-4-(phosphonatoooxy)butanoate + L-glutamate in the intracellular. O-Phospho-4-hydroxy-L-threonine:2-oxoglutarate aminotransferase (EC 2.6.1.52), encoded by Mvan_5033 or MetaCyc_GIWR_5077_MONOMER. KEGG R05085.
- H(+) + pyridoxal 5'-phosphate + 3 H2O + L-glutamate + phosphate <-> D-ribulose 5-phosphate(2-) + L-glutamine zwitterion + D-glyceraldehyde 3-phosphate in the intracellular. Pyridoxal 5-phosphate synthase (EC 4.3.3.6), encoded by Mvan_2566 or Mvan_2564. KEGG R07456.
- H(+) + pyridoxal 5'-phosphate + ADP <-> ATP + pyridoxal in the intracellular. ATP:pyridoxal 5'-phosphotransferase (EC 2.7.1.35), no gene assigned. KEGG R00174.
- dioxygen + pyridoxine 5'-phosphate(2-) <-> pyridoxal 5'-phosphate + hydrogen peroxide in the intracellular. Pyridoxine 5-phosphate:oxygen oxidoreductase (EC 1.4.3.5), encoded by Mvan_5024 or MetaCyc_GIWR_5068_MONOMER. KEGG R00278.
- 2 H(+) + (2S)-2-amino-3-oxo-4-(phosphonatooxy)butanoate <-> 3-ammonio-2-oxopropyl phosphate(1-) + CO(2) in the intracellular. R07406 (EC 1.1.1.262), no gene assigned. KEGG R07406.
- H(+) + 2 H2O + pyridoxine 5'-phosphate(2-) + phosphate <-> 3-ammonio-2-oxopropyl phosphate(1-) + 1-deoxy-D-xylulose 5-phosphate(2-) in the intracellular. pyridoxine 5'-phosphate synthase (EC 2.6.99.2), no gene assigned. KEGG R05838.
- H(+) + pyridoxamine 5'-phosphate(1-) + ADP <-> ATP + pyridoxaminium(1+) in the intracellular. ATP:pyridoxal 5'-phosphotransferase (EC 2.7.1.35), no gene assigned. KEGG R02493.

Genes: Mvan_2566, Mvan_2564, Mvan_5024, MetaCyc_GIWR_5068_MONOMER, Mvan_4347, Mvan_5033, MetaCyc_GIWR_5077_MONOMER, MetaCyc_GIWR_2721_MONOMER, MetaCyc_GIWR_2770_MONOMER